One subsystem of SRR9220730.asm1 (Gibbons-Lab/2021_microbiome_course_data), a genome-scale metabolic model of an organism or community that the file does not name: 4 reactions and 1 gene.
The model file names no subsystems; reactions are grouped by the subsystem or pathway that their identifiers have in BiGG, VMH, KEGG or MetaCyc, so a group may be only a fragment of its pathway.

1. Fatty acid biosynthesis (n-C14:1)
   Dodecanoyl-ACP (n-C12:0ACP) + 2 H+ + Malonyl-[acyl-carrier protein] + Nicotinamide adenine dinucleotide phosphate - reduced → Acyl carrier protein + CO2 + H2O + Nicotinamide adenine dinucleotide phosphate + Cis-tetradec-7-enoyl-[acyl-carrier protein] (n-C14:1)  (cytosol)

2. B-ketoacyl synthetase (octadecanoate), EC 2.3.1.41
   Acetyl-CoA + 23 H+ + 8 Malonyl CoA + 16 Nicotinamide adenine dinucleotide phosphate - reduced → 8 CO2 + 9 Coenzyme A + 7 H2O + 16 Nicotinamide adenine dinucleotide phosphate + Octadecanoate (n-C18:0)  (cytosol)
   Genes: k141_46_27

3. B-ketoacyl synthetase (n-C18:1)
   Acetyl-CoA + 22 H+ + 8 Malonyl CoA + 15 Nicotinamide adenine dinucleotide phosphate - reduced → 8 CO2 + 9 Coenzyme A + 7 H2O + 15 Nicotinamide adenine dinucleotide phosphate + Octadecenoate (n-C18:1)  (cytosol)
   Genes: k141_46_27

4. B-ketoacyl synthetase (n-C16:1)
   Acetyl-CoA + 19 H+ + 7 Malonyl CoA + 13 Nicotinamide adenine dinucleotide phosphate - reduced → 7 CO2 + 8 Coenzyme A + 6 H2O + Hexadecenoate (n-C16:1) + 13 Nicotinamide adenine dinucleotide phosphate  (cytosol)
   Genes: k141_46_27

Subsystem: Fatty acid synthesis